1_base (AuReMe/MeneVal): pyruvate fermentation to (S)-acetoin
Organism: an organism or community that the file does not name
3 reactions and 7 genes.

- H+ + 2 pyruvate => (S)-2-acetolactate + CO2 in the cytosol. Acetolactate synthase isozyme III, encoded by (c0095) or (c4690) or (c0096) or (c4691) or (c4596) or (c4595).
- an oxidized unknown electron carrier + (S)-2-acetolactate + H+ => a reduced unknown two electron carrier + diacetyl + CO2 in the cytosol. RXN-6081, no gene assigned.
- diacetyl + NADH + H+ => (S)-acetoin + NAD+ in the cytosol. Oxidoreductase ucpA, encoded by c2960.